KBase model GCF_000092925.1: One carbon pool by folate
Organism: Ancylobacter novellus DSM 506
8 reactions and 9 genes.
The model file names no subsystems; reactions are grouped by the subsystem or pathway that their identifiers have in BiGG, VMH, KEGG or MetaCyc, so a group may be only a fragment of its pathway.

1. 5-methyltetrahydrofolate:NADP+ oxidoreductase, EC 1.5.1.20
   NADP + 5-Methyltetrahydrofolate <-> NADPH + H+ + 5-10-Methylenetetrahydrofolate  (cytosol)
   Genes: SNOV_RS11595

2. 5,10-methylenetetrahydrofolate:NADP+ oxidoreductase, EC 1.5.1.5
   NADP + 5-10-Methylenetetrahydrofolate <-> NADPH + 5-10-Methenyltetrahydrofolate  (cytosol)
   Genes: SNOV_RS02335

3. 5,10-Methenyltetrahydrofolate 5-hydrolase(decyclizing), EC 3.5.4.9
   H2O + 5-10-Methenyltetrahydrofolate <-> H+ + 10-Formyltetrahydrofolate  (cytosol)
   Genes: SNOV_RS10385 or SNOV_RS02335

4. Formate:tetrahydrofolate ligase (ADP-forming), EC 6.3.4.3
   ATP + Formate + Tetrahydrofolate <-> ADP + Phosphate + 10-Formyltetrahydrofolate  (cytosol)
   Genes: SNOV_RS10385

5. 5-methyltetrahydrofolate:NAD+ oxidoreductase, EC 1.5.1.20
   NAD + 5-Methyltetrahydrofolate <-> NADH + H+ + 5-10-Methylenetetrahydrofolate  (cytosol)
   Genes: SNOV_RS11595

6. 5-Formyltetrahydrofolate cyclo-ligase (ADP-forming), EC 6.3.3.2
   ATP + 5-Formyltetrahydrofolate -> ADP + Phosphate + 5-10-Methenyltetrahydrofolate  (cytosol)
   Genes: SNOV_RS15160

7. 5,6,7,8-Tetrahydrofolate:NADP+ oxidoreductase, EC 1.5.1.3
   NADP + Tetrahydrofolate <-> NADPH + H+ + Dihydrofolate  (cytosol)
   Genes: SNOV_RS12215 or (SNOV_RS18265 and SNOV_RS15335 and SNOV_RS17865 and SNOV_RS12440)

8. Dihydrofolate:NADP+ oxidoreductase, EC 1.5.1.3
   NADP + Dihydrofolate <-> NADPH + H+ + Folate  (cytosol)
   Genes: SNOV_RS12215 or (SNOV_RS18265 and SNOV_RS15335 and SNOV_RS17865 and SNOV_RS12440)